Nitrogen metabolism in an organism or community that the file does not name
Subsystem of gapfilled_cpd15352_c0 (C-CoMP-STC/GEM-mit1002), a genome-scale metabolic model of an organism or community that the file does not name. It holds 6 reactions and 5 genes.
The model file names no subsystems; reactions are grouped by the subsystem or pathway that their identifiers have in BiGG, VMH, KEGG or MetaCyc, so a group may be only a fragment of its pathway.

1. carbonate hydro-lyase (carbon-dioxide-forming) (rxn00102_c0), EC 4.2.1.1
   H+ + H2CO3 <-> H2O + CO2  (cytosol)
   Genes: 1093

2. Cyanate C-N-lyase (rxn02529_c0), EC 4.2.1.104
   H+ + H2CO3 + Cyanate <-> CO2 + Carbamate  (cytosol)
   Genes: 1465

3. carbamate hydro-lyase (rxn05064_c0), EC 3.5.1.110, 4.2.1.104
   2 H+ + Carbamate -> CO2 + NH3  (cytosol)

4. Ammonia:ferredoxin oxidoreductase (rxn05893_c0), EC 1.7.7.1
   2 H2O + NH3 + 6 Oxidizedferredoxin <-> 7 H+ + Nitrite + 6 Reducedferredoxin  (cytosol)

5. ammonium-hydroxide:NADP+ oxidoreductase (rxn00568_c0), EC 1.6.6.-, 1.7.1.15, 1.7.1.4
   3 NADH + 5 H+ + Nitrite -> 2 H2O + 3 NAD + NH3  (cytosol)
   Genes: 681 and 679 and 680

6. Nitrite reductase (NAD(P)H) (rxn00569_c0), EC 1.7.1.4
   3 NADPH + 5 H+ + Nitrite -> 2 H2O + 3 NADP + NH3  (cytosol)
   Genes: 679 or 680